EMBL GEMs Prevotella albensis DSM 11370 JCM 12258: genome-scale metabolic model of Prevotella albensis DSM 11370 JCM 12258
Built automatically with CarveMe from the RefSeq genome (Machado et al. 2018, PMID 30192979).

The model has 1334 reactions, 1001 metabolites and 454 genes. Metabolites by compartment: cytosol 677, periplasm 168, extracellular space 156.
The model file names no subsystems; reactions are grouped by the subsystem or pathway that their identifiers have in BiGG, VMH, KEGG or MetaCyc, so a group may be only a fragment of its pathway.

Subsystems (reactions, genes):
- Exchange and demand reactions: 153, 0
- Nucleotide Salvage Pathway: 101, 37
- Glycerophospholipid metabolism: 99, 8
- Cell Envelope Biosynthesis: 95, 28
- Transport, Inner Membrane: 93, 13
- Cofactor and Prosthetic Group Biosynthesis: 81, 61
- Transport, Outer Membrane Porin: 75, 2
- Alternate Carbon Metabolism: 63, 51
- Transport: 54, 29
- Transport, extracellular: 40, 14
- Membrane Lipid Metabolism: 29, 10
- Purine and Pyrimidine Biosynthesis: 22, 23
- Inorganic Ion Transport and Metabolism: 21, 8
- Lipopolysaccharide Biosynthesis / Recycling: 21, 16
- Tyrosine, Tryptophan, and Phenylalanine Metabolism: 20, 23
- Arginine and proline metabolism: 19, 15
- Glycolysis / Gluconeogenesis: 18, 23
- Valine, leucine, and isoleucine metabolism: 15, 11
- Murein Recycling: 14, 12
- Methionine Metabolism: 12, 10
- Folate Metabolism: 12, 9
- Murein Biosynthesis: 11, 6
- Glycine and Serine Metabolism: 10, 10
- Alanine and Aspartate Metabolism: 10, 11
- Threonine and Lysine Metabolism: 10, 8
- Histidine metabolism: 10, 8
- Reactions with no subsystem: 10, 8
- Oxidative Phosphorylation: 9, 7
- Transport, Outer Membrane: 9, 1
- Membrane Metabolism: 9, 0
- Pentose phosphate pathway: 8, 6
- Cysteine Metabolism: 7, 8
- PHAs Metabolism: 6, 1
- Citric Acid Cycle: 6, 6
- Fatty Acid Metabolism: 6, 0
- Xylan Metabolism: 6, 5
- Glutamate metabolism: 6, 6
- NAD Metabolism: 6, 5
- 4 hydroxyphenylacetate catabolism: 5, 1
- Nitrogen metabolism: 5, 3
- Lysine biosynthesis: 4, 3
- Nucleotide Metabolism: 4, 4
- Amino Acid Metabolism: 4, 5
- Vitamins and Cofactor Biosynthesis: 4, 2
- Anaplerotic Reactions: 4, 3
- Sulfur metabolism: 4, 0
- Tyrosine metabolism: 3, 1
- Pentose and glucuronate interconversions: 3, 1
- Lipids: 3, 1
- Pyruvate metabolism: 3, 5
- Fatty Acid Degradation: 3, 2
- Riboflavin metabolism: 3, 3
- Starch metabolism: 3, 2
- Carbohydrates and related molecules: 3, 3
- Pyrimidine metabolism: 3, 3
- Valine, leucine and isoleucine degradation: 3, 0
- Fatty acid activation: 3, 2
- Fatty acid synthesis: 3, 0
- Central Metabolism: 3, 4
- Galactose metabolism: 3, 1
- Propanoate metabolism: 2, 2
- Purine metabolism: 2, 1
- Starch and sucrose metabolism: 2, 3
- Glycine, serine and threonine metabolism: 2, 0
- Aromatic Compound degradation: 2, 0
- Folate biosynthesis: 2, 1
- Glucan Metabolism: 2, 2
- Methylglyoxal Metabolism: 2, 2
- Amino acids and related molecules: 2, 2
- Fructose and mannose metabolism: 2, 1
- Biomass and maintenance functions: 2, 3
- TCA cycle: 2, 1
- Glycine, serine, alanine, and threonine metabolism: 2, 2
- Ubiquinone and other terpenoid-quinone biosynthesis: 1, 1
- Benzoate degradation: 1, 0
- Nucleotides and nucleic acids: 1, 1
- Nucleotides: 1, 1
- IMP Biosynthesis: 1, 1
- Stickland Reaction: 1, 0
- Phenylalanine, tyrosine and tryptophan biosynthesis: 1, 2
- Cellulose Metabolism: 1, 1
- Phenylacetyl-CoA pathway: 1, 0
- Pyrimidine catabolism: 1, 1
- Phosphate and sulfur: 1, 0
- Membrane bioenergetics: 1, 1
- Respiratory chain: 1, 2
- Glyoxylate Metabolism: 1, 1
- Glycogen Metabolism: 1, 1
- Calvin cycle/Pentose phosphate pathway: 1, 0
- Glutathione metabolism: 1, 1
- Nitrite metabolism: 1, 1
- Butanoate metabolism: 1, 0
- Energy Metabolism: 1, 0
- Laminarine Metabolism: 1, 2
- Terpenoid backbone biosynthesis: 1, 1
- 1 2 Propanediol Catabolism: 1, 0
- Inositol Metabolism: 1, 0
- Nicotinate and nicotinamide metabolism: 1, 1
- Nitrate Reduction Pathway: 1, 0
- Photorespiration/Glyoxylate Degredation: 1, 1
- Phenylalanine metabolism: 1, 0
- Secondary transporters: 1, 1
- Alanine, aspartate and glutamate metabolism: 1, 1
- Glyoxylate and dicarboxylate metabolism: 1, 1
- Oxidoreduction of electron transfer metabolites: 1, 0
- FUM transport: 1, 1
- Lipopolysaccharide biosynthesis: 1, 1
- Thiamine metabolism: 1, 0
- Aromatic Compounds Degradation, Toluene Pathway: 1, 0

Biomass reaction Biomass reaction: 0.000215957 10-Formyltetrahydrofolate + 0.497466 L-Alanine + 0.000215957 S-Adenosyl-L-methionine + 0.286451 L-Arginine + 0.233442 L-Asparagine + 0.233442 L-Aspartate + 52.4155 ATP + 0.00504062 Calcium + 0.00504062 Chloride + 0.000557809 Coenzyme A + 9.68419e-05 Co2+ + 0.129292 CTP + 0.000686609 Cu2+ + 0.0886878 L-Cysteine + 0.0253397 DATP + 0.0261638 DCTP + 0.0261638 DGTP + 0.0253397 DTTP + 0.000215957 Flavin adenine dinucleotide oxidized + 0.00650293 Fe2+ + 0.00756142 Fe3+ + 0.254849 L-Glutamine + 0.254849 L-Glutamate + 0.59329 Glycine + 0.208303 GTP + 47.0666 H2O + 0.0917461 L-Histidine + 0.281354 L-Isoleucine + 0.189029 Potassium + 0.436303 L-Leucine + 0.332324 L-Lysine + 0.148832 L-Methionine + 0.00840103 Magnesium + 0.000215957 5,10-Methylenetetrahydrofolate + 0.000669178 Mn2+ + 9.68419e-05 Menaquinol 8 + 0.00177318 Nicotinamide adenine dinucleotide + 0.000432883 Nicotinamide adenine dinucleotide phosphate + 0.179414 L-Phenylalanine + 0.214074 L-Proline + 0.000215957 Pyridoxal 5'-phosphate + 0.000215957 Riboflavin + 0.208977 L-Serine + 0.004201 Sulfate + 0.000215957 5,6,7,8-Tetrahydrofolate + 0.000215957 Thiamine diphosphate + 0.245675 L-Threonine + 0.0550478 L-Tryptophan + 0.133541 L-Tyrosine + 0.0968419 Undecaprenyl-diphospho-N-acetylmuramoyl-(N-acetylglucosamine)-L-ala-D-glu-meso-2,6-diaminopimeloyl-D-ala-D-ala + 0.139553 UTP + 0.409798 L-Valine + 0.000330231 Zinc => 52.2462 ADP + 52.2462 H+ + 52.242 Phosphate + 0.749462 Diphosphate